A KEGG organism pathway
Organism: Escherichia coli O157:H7 Xuzhou21 (EHEC) (Prokaryotes > Bacteria > Enterobacteria > Escherichia) (part 1 of 2)
Projected from a reference pathway through KEGG orthologs, so not all of it need apply to this organism.

Reaction sequence 1
(1) L-Glutamate => L-Glutamyl-tRNA(Glu). tRNA(Glu) + L-Glutamate + ATP <=> L-Glutamyl-tRNA(Glu) + Diphosphate + AMP (R05578, EC 6.1.1.17). Catalysed by glutamyl-tRNA synthetase: gltX (CDCO157_3042).
(2) L-Glutamyl-tRNA(Glu) => (S)-4-Amino-5-oxopentanoate. L-Glutamyl-tRNA(Glu) + NADPH + H+ <=> (S)-4-Amino-5-oxopentanoate + tRNA(Glu) + NADP+ (R04109, EC 1.2.1.70). Catalysed by glutamyl-tRNA reductase: hemA (CDCO157_1643).
(3) (S)-4-Amino-5-oxopentanoate => 5-Aminolevulinate. 5-Aminolevulinate <=> (S)-4-Amino-5-oxopentanoate (R02272, EC 5.4.3.8). Catalysed by glutamate-1-semialdehyde 2,1-aminomutase: CDCO157_0156.
(4) 5-Aminolevulinate => Porphobilinogen. 2 5-Aminolevulinate <=> Porphobilinogen + 2 H2O (R00036, EC 4.2.1.24). Catalysed by porphobilinogen synthase: CDCO157_0411.
(5) Porphobilinogen => Hydroxymethylbilane. 4 Porphobilinogen + H2O <=> Hydroxymethylbilane + 4 Ammonia (R00084, EC 2.5.1.61). Catalysed by hydroxymethylbilane synthase: hemC (CDCO157_4472).
(6) Hydroxymethylbilane => Uroporphyrinogen III. Hydroxymethylbilane <=> Uroporphyrinogen III + H2O (R03165, EC 4.2.1.75). Catalysed by uroporphyrinogen-III synthase: hemD (CDCO157_4471).
(7) Uroporphyrinogen III => Coproporphyrinogen III. Uroporphyrinogen III <=> Coproporphyrinogen III + 4 CO2 (R03197, EC 4.1.1.37). Catalysed by uroporphyrinogen decarboxylase: hemE (CDCO157_4661).
(8) Coproporphyrinogen III => Protoporphyrinogen IX. Coproporphyrinogen III + Oxygen <=> Protoporphyrinogen IX + 2 CO2 + 2 H2O (R03220, EC 1.3.3.3). Catalysed by coproporphyrinogen III oxidase: CDCO157_3072. Alternatively: Coproporphyrinogen III + 2 S-Adenosyl-L-methionine <=> Protoporphyrinogen IX + 2 CO2 + 2 L-Methionine + 2 5'-Deoxyadenosine (R06895, EC 1.3.98.3). Catalysed by oxygen-independent coproporphyrinogen III oxidase: CDCO157_4528.
(9) Protoporphyrinogen IX => Protoporphyrin. Protoporphyrinogen IX + 3 Quinone <=> Protoporphyrin + 3 Hydroquinone (R09489, EC 1.3.5.3). Catalysed by menaquinone-dependent protoporphyrinogen oxidase: hemG (CDCO157_4516).
(10) Protoporphyrin => Heme. Protoporphyrin + Fe2+ <=> Heme + 2 H+ (R00310, EC 4.98.1.1). Catalysed by protoporphyrin/coproporphyrin ferrochelatase: hemH (CDCO157_0516).

Reaction sequence 2
(1) Malonyl-[acyl-carrier protein] => Malonyl-[acp] methyl ester. S-Adenosyl-L-methionine + Malonyl-[acyl-carrier protein] <=> S-Adenosyl-L-homocysteine + Malonyl-[acp] methyl ester (R09543, EC 2.1.1.197). Catalysed by malonyl-CoA O-methyltransferase: CDCO157_0833.
(2) Malonyl-[acp] methyl ester => 3-Ketoglutaryl-[acp] methyl ester. Malonyl-[acp] methyl ester + Malonyl-[acyl-carrier protein] <=> 3-Ketoglutaryl-[acp] methyl ester + CO2 + Acyl-carrier protein (R10115, EC 2.3.1.179, 2.3.1.41). Catalysed by 3-oxoacyl-[acyl-carrier-protein] synthase I: CDCO157_2972, CDCO157_4075; 3-oxoacyl-[acyl-carrier-protein] synthase II: CDCO157_1408, CDCO157_4078.
(3) 3-Ketoglutaryl-[acp] methyl ester => 3-Hydroxyglutaryl-[acp] methyl ester. 3-Ketoglutaryl-[acp] methyl ester + NADPH + H+ <=> 3-Hydroxyglutaryl-[acp] methyl ester + NADP+ (R10116, EC 1.1.1.100). Catalysed by 3-oxoacyl-[acyl-carrier protein] reductase: fabG (CDCO157_1406), fabG (CDCO157_4077).
(4) 3-Hydroxyglutaryl-[acp] methyl ester => Enoylglutaryl-[acp] methyl ester. 3-Hydroxyglutaryl-[acp] methyl ester <=> Enoylglutaryl-[acp] methyl ester + H2O (R10117, EC 4.2.1.59). Catalysed by 3-hydroxyacyl-[acyl-carrier-protein] dehydratase: fabZ (CDCO157_0180).
(5) Enoylglutaryl-[acp] methyl ester => Glutaryl-[acp] methyl ester. Enoylglutaryl-[acp] methyl ester + NADPH + H+ <=> Glutaryl-[acp] methyl ester + NADP+ (R10118, EC 1.3.1.10). Catalysed by enoyl-[acyl-carrier protein] reductase I: CDCO157_1781.
(6) Glutaryl-[acp] methyl ester => 3-Ketopimeloyl-[acp] methyl ester. Glutaryl-[acp] methyl ester + Malonyl-[acyl-carrier protein] <=> 3-Ketopimeloyl-[acp] methyl ester + CO2 + Acyl-carrier protein (R10119, EC 2.3.1.179, 2.3.1.41). Catalysed by 3-oxoacyl-[acyl-carrier-protein] synthase I: CDCO157_2972, CDCO157_4075; 3-oxoacyl-[acyl-carrier-protein] synthase II: CDCO157_1408, CDCO157_4078.
(7) 3-Ketopimeloyl-[acp] methyl ester => 3-Hydroxypimeloyl-[acp] methyl ester. 3-Ketopimeloyl-[acp] methyl ester + NADPH + H+ <=> 3-Hydroxypimeloyl-[acp] methyl ester + NADP+ (R10120, EC 1.1.1.100). Catalysed by 3-oxoacyl-[acyl-carrier protein] reductase: fabG.
(8) 3-Hydroxypimeloyl-[acp] methyl ester => Enoylpimeloyl-[acp] methyl ester. 3-Hydroxypimeloyl-[acp] methyl ester <=> Enoylpimeloyl-[acp] methyl ester + H2O (R10121, EC 4.2.1.59). Catalysed by 3-hydroxyacyl-[acyl-carrier-protein] dehydratase: fabZ.
(9) Enoylpimeloyl-[acp] methyl ester => Pimeloyl-[acyl-carrier protein] methyl ester. Enoylpimeloyl-[acp] methyl ester + NADPH + H+ <=> Pimeloyl-[acyl-carrier protein] methyl ester + NADP+ (R10122, EC 1.3.1.10). Catalysed by enoyl-[acyl-carrier protein] reductase I: CDCO157_1781.
(10) Pimeloyl-[acyl-carrier protein] methyl ester => Pimeloyl-[acyl-carrier protein]. Pimeloyl-[acyl-carrier protein] methyl ester + H2O <=> Pimeloyl-[acyl-carrier protein] + Methanol (R09725, EC 3.1.1.85). Catalysed by pimeloyl-[acyl-carrier protein] methyl ester esterase: CDCO157_3995.

Reaction sequence 3
(1) GTP => 2,5-Diamino-6-(5-phospho-D-ribosylamino)pyrimidin-4(3H)-one. GTP + 4 H2O <=> Formate + 2,5-Diamino-6-(5-phospho-D-ribosylamino)pyrimidin-4(3H)-one + 2 Orthophosphate (R00425, EC 3.5.4.25). Catalysed by GTP cyclohydrolase II: ribA (CDCO157_1769).
(2) 2,5-Diamino-6-(5-phospho-D-ribosylamino)pyrimidin-4(3H)-one => 5-Amino-6-(5'-phosphoribosylamino)uracil. 2,5-Diamino-6-(5-phospho-D-ribosylamino)pyrimidin-4(3H)-one + H2O <=> 5-Amino-6-(5'-phosphoribosylamino)uracil + Ammonia (R03459, EC 3.5.4.26). Catalysed by diaminohydroxyphosphoribosylaminopyrimidine deaminase / 5-amino-6-(5-phosphoribosylamino)uracil reductase: ribD (CDCO157_0455).
(3) 5-Amino-6-(5'-phosphoribosylamino)uracil => 5-Amino-6-(5'-phospho-D-ribitylamino)uracil. 5-Amino-6-(5'-phospho-D-ribitylamino)uracil + NADP+ <=> 5-Amino-6-(5'-phosphoribosylamino)uracil + NADPH + H+ (R03458, EC 1.1.1.193). Catalysed by diaminohydroxyphosphoribosylaminopyrimidine deaminase / 5-amino-6-(5-phosphoribosylamino)uracil reductase: ribD.
(4) 5-Amino-6-(5'-phospho-D-ribitylamino)uracil => 5-Amino-6-(1-D-ribitylamino)uracil. 5-Amino-6-(5'-phospho-D-ribitylamino)uracil + H2O <=> 5-Amino-6-(1-D-ribitylamino)uracil + Orthophosphate (R07280, EC 3.1.3.104). Catalysed by FMN hydrolase / 5-amino-6-(5-phospho-D-ribitylamino)uracil phosphatase: CDCO157_0900; FMN hydrolase / 5-amino-6-(5-phospho-D-ribitylamino)uracil phosphatase: CDCO157_4480.
(5) New starting compound: D-Ribulose 5-phosphate => L-3,4-Dihydroxybutan-2-one 4-phosphate. D-Ribulose 5-phosphate <=> L-3,4-Dihydroxybutan-2-one 4-phosphate + Formate (R07281, EC 4.1.99.12). Catalysed by 3,4-dihydroxy 2-butanone 4-phosphate synthase: ribB (CDCO157_3670).
(6) 5-Amino-6-(1-D-ribitylamino)uracil + L-3,4-Dihydroxybutan-2-one 4-phosphate => 6,7-Dimethyl-8-(D-ribityl)lumazine. 5-Amino-6-(1-D-ribitylamino)uracil + L-3,4-Dihydroxybutan-2-one 4-phosphate <=> 6,7-Dimethyl-8-(D-ribityl)lumazine + 2 H2O + Orthophosphate (R04457, EC 2.5.1.78). Catalysed by 6,7-dimethyl-8-ribityllumazine synthase: ribH (CDCO157_0456).
(7) 6,7-Dimethyl-8-(D-ribityl)lumazine => Riboflavin. 2 6,7-Dimethyl-8-(D-ribityl)lumazine <=> Riboflavin + 5-Amino-6-(1-D-ribitylamino)uracil (R00066, EC 2.5.1.9). Catalysed by riboflavin synthase: CDCO157_2205.
(8) Riboflavin => FMN. ATP + Riboflavin <=> ADP + FMN (R00549, EC 2.7.1.26). Catalysed by riboflavin kinase / FMN adenylyltransferase: CDCO157_0026.
(9) FMN => FAD. ATP + FMN <=> Diphosphate + FAD (R00161, EC 2.7.7.2). Catalysed by riboflavin kinase / FMN adenylyltransferase: CDCO157_0026.

Reaction sequence 4
(1) Chorismate <=> Isochorismate (R01717, EC 5.4.4.2). Catalysed by menaquinone-specific isochorismate synthase: CDCO157_2917.
(2) Isochorismate => 2-Succinyl-5-enolpyruvyl-6-hydroxy-3-cyclohexene-1-carboxylate. Isochorismate + 2-Oxoglutarate <=> 2-Succinyl-5-enolpyruvyl-6-hydroxy-3-cyclohexene-1-carboxylate + CO2 (R08165, EC 2.2.1.9). Catalysed by 2-succinyl-5-enolpyruvyl-6-hydroxy-3-cyclohexene-1-carboxylate synthase: CDCO157_2916.
(3) 2-Succinyl-5-enolpyruvyl-6-hydroxy-3-cyclohexene-1-carboxylate => (1R,6R)-6-Hydroxy-2-succinylcyclohexa-2,4-diene-1-carboxylate. 2-Succinyl-5-enolpyruvyl-6-hydroxy-3-cyclohexene-1-carboxylate <=> (1R,6R)-6-Hydroxy-2-succinylcyclohexa-2,4-diene-1-carboxylate + Pyruvate (R08166, EC 4.2.99.20). Catalysed by 2-succinyl-6-hydroxy-2,4-cyclohexadiene-1-carboxylate synthase: CDCO157_2915.
(4) (1R,6R)-6-Hydroxy-2-succinylcyclohexa-2,4-diene-1-carboxylate => 2-Succinylbenzoate. 2-Succinylbenzoate + H2O <=> (1R,6R)-6-Hydroxy-2-succinylcyclohexa-2,4-diene-1-carboxylate (R04031, EC 4.2.1.113). Catalysed by o-succinylbenzoate synthase: CDCO157_2913.
(5) 2-Succinylbenzoate => 2-Succinylbenzoyl-CoA. ATP + 2-Succinylbenzoate + CoA <=> AMP + Diphosphate + 2-Succinylbenzoyl-CoA (R04030, EC 6.2.1.26). Catalysed by o-succinylbenzoate---CoA ligase: CDCO157_2912.
(6) 2-Succinylbenzoyl-CoA => 1,4-Dihydroxy-2-naphthoyl-CoA. 2-Succinylbenzoyl-CoA <=> 1,4-Dihydroxy-2-naphthoyl-CoA + H2O (R07263, EC 4.1.3.36). Catalysed by naphthoate synthase: CDCO157_2914.
(7) 1,4-Dihydroxy-2-naphthoyl-CoA => 1,4-Dihydroxy-2-naphthoate. 1,4-Dihydroxy-2-naphthoyl-CoA + H2O <=> 1,4-Dihydroxy-2-naphthoate + CoA (R07262, EC 3.1.2.28). Catalysed by 1,4-dihydroxy-2-naphthoyl-CoA hydrolase: CDCO157_2227.
(8) 1,4-Dihydroxy-2-naphthoate + all-trans-Polyprenyl diphosphate => Demethylmenaquinol. all-trans-Polyprenyl diphosphate + 1,4-Dihydroxy-2-naphthoate <=> Demethylmenaquinol + Diphosphate + CO2 (R10757, EC 2.5.1.74). Catalysed by 1,4-dihydroxy-2-naphthoate polyprenyltransferase: CDCO157_4597.
(9) Demethylmenaquinol => Menaquinol. Demethylmenaquinol + S-Adenosyl-L-methionine <=> Menaquinol + S-Adenosyl-L-homocysteine (R09736, EC 2.1.1.163). Catalysed by demethylmenaquinone methyltransferase / 2-methoxy-6-polyprenyl-1,4-benzoquinol methylase: ubiE (CDCO157_4501).

Reaction sequence 5
(1) Chorismate <=> 4-Hydroxybenzoate. 4-Hydroxybenzoate + Pyruvate <=> Chorismate (R01302, EC 4.1.3.40). Catalysed by chorismate lyase: ubiC (CDCO157_4705).
(2) 4-Hydroxybenzoate + all-trans-Polyprenyl diphosphate => 4-Hydroxy-3-polyprenylbenzoate. all-trans-Polyprenyl diphosphate + 4-Hydroxybenzoate <=> 4-Hydroxy-3-polyprenylbenzoate + Diphosphate (R05000, EC 2.5.1.39). Catalysed by 4-hydroxybenzoate polyprenyltransferase: ubiA (CDCO157_4706).
(3) 4-Hydroxy-3-polyprenylbenzoate => 2-Polyprenylphenol. 2-Polyprenylphenol + CO2 <=> 4-Hydroxy-3-polyprenylbenzoate (R04985, EC 4.1.1.98). Catalysed by 4-hydroxy-3-polyprenylbenzoate decarboxylase: CDCO157_4509; flavin prenyltransferase: CDCO157_2959, CDCO157_3353.
(4) 2-Polyprenylphenol => 2-Polyprenyl-6-hydroxyphenol. 2-Polyprenylphenol + NADPH + H+ + Oxygen <=> 2-Polyprenyl-6-hydroxyphenol + NADP+ + H2O (R08768, EC 1.14.13.240). Catalysed by 2-polyprenylphenol 6-hydroxylase: CDCO157_3530.
(5) 2-Polyprenyl-6-hydroxyphenol => 2-Polyprenyl-6-methoxyphenol. 2-Polyprenyl-6-hydroxyphenol + S-Adenosyl-L-methionine <=> 2-Polyprenyl-6-methoxyphenol + S-Adenosyl-L-homocysteine (R08769, EC 2.1.1.222). Catalysed by 2-polyprenyl-6-hydroxyphenyl methylase / 3-demethylubiquinone-9 3-methyltransferase: CDCO157_2879.
(6) 2-Polyprenyl-6-methoxyphenol => 2-Methoxy-6-all-trans-polyprenyl-1,4-benzoquinol. 2-Polyprenyl-6-methoxyphenol + Oxygen <=> 2-Methoxy-6-all-trans-polyprenyl-1,4-benzoquinol + H2O (R12658, EC 1.14.13.-). Catalysed by 2-octaprenyl-6-methoxyphenol hydroxylase: CDCO157_3531.
(7) 2-Methoxy-6-all-trans-polyprenyl-1,4-benzoquinol => 5-Methoxy-2-methyl-3-(all-trans-polyprenyl)benzene-1,4-diol. S-Adenosyl-L-methionine + 2-Methoxy-6-all-trans-polyprenyl-1,4-benzoquinol <=> S-Adenosyl-L-homocysteine + 5-Methoxy-2-methyl-3-(all-trans-polyprenyl)benzene-1,4-diol (R09737, EC 2.1.1.201). Catalysed by demethylmenaquinone methyltransferase / 2-methoxy-6-polyprenyl-1,4-benzoquinol methylase: ubiE.
(8) 5-Methoxy-2-methyl-3-(all-trans-polyprenyl)benzene-1,4-diol => 3-Demethylubiquinol. 5-Methoxy-2-methyl-3-(all-trans-polyprenyl)benzene-1,4-diol + Reduced acceptor + Oxygen <=> 3-Demethylubiquinol + Acceptor + H2O (R12067, EC 1.14.99.60). Catalysed by 3-demethoxyubiquinol 3-hydroxylase: ubiF (CDCO157_0685).
(9) 3-Demethylubiquinol => Ubiquinol. S-Adenosyl-L-methionine + 3-Demethylubiquinol <=> S-Adenosyl-L-homocysteine + Ubiquinol (R12657, EC 2.1.1.64). Catalysed by 2-polyprenyl-6-hydroxyphenyl methylase / 3-demethylubiquinone-9 3-methyltransferase: CDCO157_2879.

Reaction sequence 6 (genes listed for only part of it)
(1) GTP => Formamidopyrimidine nucleoside triphosphate. GTP + H2O <=> Formamidopyrimidine nucleoside triphosphate (R00428, EC 3.5.4.16). Catalysed by GTP cyclohydrolase IA: folE (CDCO157_2808).
(2) Formamidopyrimidine nucleoside triphosphate => 2,5-Diaminopyrimidine nucleoside triphosphate. Formamidopyrimidine nucleoside triphosphate + H2O <=> 2,5-Diaminopyrimidine nucleoside triphosphate + Formate (R05046, EC 3.5.4.16). Catalysed by GTP cyclohydrolase IA: folE.
(3) 2,5-Diaminopyrimidine nucleoside triphosphate <=> 2,5-Diamino-6-(5'-triphosphoryl-3',4'-trihydroxy-2'-oxopentyl)-amino-4-oxopyrimidine (R05048, EC 3.5.4.16). Catalysed by GTP cyclohydrolase IA: folE.
(4) 2,5-Diamino-6-(5'-triphosphoryl-3',4'-trihydroxy-2'-oxopentyl)-amino-4-oxopyrimidine => 7,8-Dihydroneopterin 3'-triphosphate. 7,8-Dihydroneopterin 3'-triphosphate + H2O <=> 2,5-Diamino-6-(5'-triphosphoryl-3',4'-trihydroxy-2'-oxopentyl)-amino-4-oxopyrimidine (R04639, EC 3.5.4.16). Catalysed by GTP cyclohydrolase IA: folE.
(5) 7,8-Dihydroneopterin 3'-triphosphate => Dihydroneopterin phosphate. 7,8-Dihydroneopterin 3'-triphosphate + H2O <=> Dihydroneopterin phosphate + Diphosphate (R04638, EC 3.6.1.67). Catalysed by dihydroneopterin triphosphate diphosphatase: ntpA (CDCO157_2410).
(6) Dihydroneopterin phosphate => 7,8-Dihydroneopterin. Reaction R04621. No gene is listed for this step.
  Alternative to steps 5-6: 7,8-Dihydroneopterin 3'-triphosphate => 7,8-Dihydroneopterin. 7,8-Dihydroneopterin 3'-triphosphate + 3 H2O <=> 7,8-Dihydroneopterin + 3 Orthophosphate (R04620, EC 3.1.3.1). Catalysed by alkaline phosphatase: CDCO157_0421.
(7) 7,8-Dihydroneopterin => 6-(Hydroxymethyl)-7,8-dihydropterin. 7,8-Dihydroneopterin <=> Glycolaldehyde + 6-(Hydroxymethyl)-7,8-dihydropterin (R03504, EC 4.1.2.25). Catalysed by 7,8-dihydroneopterin aldolase/epimerase/oxygenase: folB (CDCO157_3682).
(8) 6-(Hydroxymethyl)-7,8-dihydropterin => 6-Hydroxymethyl-7,8-dihydropterin diphosphate. ATP + 6-(Hydroxymethyl)-7,8-dihydropterin <=> AMP + 6-Hydroxymethyl-7,8-dihydropterin diphosphate (R03503, EC 2.7.6.3). Catalysed by 2-amino-4-hydroxy-6-hydroxymethyldihydropteridine diphosphokinase: CDCO157_0144.
(9) From the product of step 7: 6-(Hydroxymethyl)-7,8-dihydropterin => Dihydropteroate. 6-(Hydroxymethyl)-7,8-dihydropterin + 4-Aminobenzoate <=> Dihydropteroate + H2O (R03066, EC 2.5.1.15). Catalysed by dihydropteroate synthase: folP (CDCO157_3797).
(10) From the product of step 8: 6-Hydroxymethyl-7,8-dihydropterin diphosphate => Dihydropteroate. 6-Hydroxymethyl-7,8-dihydropterin diphosphate + 4-Aminobenzoate <=> Diphosphate + Dihydropteroate (R03067, EC 2.5.1.15). Catalysed by dihydropteroate synthase: folP.
(11) Dihydropteroate => Dihydrofolate. ATP + Dihydropteroate + L-Glutamate <=> ADP + Orthophosphate + Dihydrofolate (R02237, EC 6.3.2.12, 6.3.2.17). Catalysed by dihydrofolate synthase / folylpolyglutamate synthase: CDCO157_2963.
(12) Dihydrofolate <=> Tetrahydrofolate. Tetrahydrofolate + NAD+ <=> Dihydrofolate + NADH + H+ (R00936, EC 1.5.1.3). Catalysed by dihydrofolate reductase: folA (CDCO157_0050). Alternatively: Tetrahydrofolate + NADP+ <=> Dihydrofolate + NADPH + H+ (R00939, EC 1.5.1.3). Catalysed by dihydrofolate reductase: folA.

Reaction sequence 7 (genes listed for only part of it)
(1) Sulfur-carrier protein => Adenylyl-[sulfur-carrier protein]. Sulfur-carrier protein + ATP <=> Adenylyl-[sulfur-carrier protein] + Diphosphate (R07459, EC 2.7.7.73). Catalysed by sulfur carrier protein ThiS adenylyltransferase: thiF (CDCO157_4656).
(2) Adenylyl-[sulfur-carrier protein] => Thiocarboxy-[sulfur-carrier protein]. [Enzyme]-S-sulfanylcysteine + Adenylyl-[sulfur-carrier protein] + Reduced acceptor <=> AMP + Thiocarboxy-[sulfur-carrier protein] + [Enzyme]-cysteine + Acceptor (R07461, EC 2.8.1.4). Catalysed by tRNA uracil 4-sulfurtransferase: CDCO157_0465.
(3) New starting compound: L-Tyrosine => Iminoglycine. L-Tyrosine + S-Adenosyl-L-methionine + Reduced acceptor <=> Iminoglycine + 4-Cresol + 5'-Deoxyadenosine + L-Methionine + Acceptor (R10246, EC 4.1.99.19). Catalysed by 2-iminoacetate synthase: thiH (CDCO157_4653).
(4) 1-Deoxy-D-xylulose 5-phosphate + Iminoglycine + Thiocarboxy-[sulfur-carrier protein] => 2-[(2R,5Z)-2-Carboxy-4-methylthiazol-5(2H)-ylidene]ethyl phosphate. 1-Deoxy-D-xylulose 5-phosphate + Iminoglycine + Thiocarboxy-[sulfur-carrier protein] <=> 2-[(2R,5Z)-2-Carboxy-4-methylthiazol-5(2H)-ylidene]ethyl phosphate + Sulfur-carrier protein + 2 H2O (R10247, EC 2.8.1.10). Catalysed by thiazole synthase: thiG (CDCO157_4654).
(5) 2-[(2R,5Z)-2-Carboxy-4-methylthiazol-5(2H)-ylidene]ethyl phosphate => 2-(2-Carboxy-4-methylthiazol-5-yl)ethyl phosphate. Reaction R09977. No gene is listed for this step.
(6) New starting compound: Aminoimidazole ribotide => 4-Amino-2-methyl-5-(phosphooxymethyl)pyrimidine. Aminoimidazole ribotide + S-Adenosyl-L-methionine <=> 4-Amino-2-methyl-5-(phosphooxymethyl)pyrimidine + 5'-Deoxyadenosine + L-Methionine + Formate + CO (R03472, EC 4.1.99.17). Catalysed by phosphomethylpyrimidine synthase: thiC (CDCO157_4658).
(7) 4-Amino-2-methyl-5-(phosphooxymethyl)pyrimidine => 4-Amino-5-hydroxymethyl-2-methylpyrimidine diphosphate. ATP + 4-Amino-2-methyl-5-(phosphooxymethyl)pyrimidine <=> ADP + 4-Amino-5-hydroxymethyl-2-methylpyrimidine diphosphate (R04509, EC 2.7.4.7). Catalysed by hydroxymethylpyrimidine/phosphomethylpyrimidine kinase: CDCO157_2683.
(8) 4-Amino-5-hydroxymethyl-2-methylpyrimidine diphosphate + 2-(2-Carboxy-4-methylthiazol-5-yl)ethyl phosphate => Thiamin monophosphate. 4-Amino-5-hydroxymethyl-2-methylpyrimidine diphosphate + 2-(2-Carboxy-4-methylthiazol-5-yl)ethyl phosphate <=> Thiamin monophosphate + Diphosphate + CO2 (R10712, EC 2.5.1.3). Catalysed by thiamine-phosphate pyrophosphorylase: thiE (CDCO157_4657).
(9) Thiamin monophosphate => Thiamin diphosphate. ATP + Thiamin monophosphate <=> ADP + Thiamin diphosphate (R00617, EC 2.7.4.16). Catalysed by thiamine-monophosphate kinase: CDCO157_0458.

Reaction sequence 8
(1) L-Glutamyl-tRNA(Glu) => (S)-4-Amino-5-oxopentanoate. Reaction R04109 (hemA), as in step 2 of reaction sequence 1.
(2) (S)-4-Amino-5-oxopentanoate => 5-Aminolevulinate. Reaction R02272 (CDCO157_0156), as in step 3 of reaction sequence 1.
(3) 5-Aminolevulinate => Porphobilinogen. Reaction R00036 (CDCO157_0411), as in step 4 of reaction sequence 1.
(4) Porphobilinogen => Hydroxymethylbilane. Reaction R00084 (hemC), as in step 5 of reaction sequence 1.
(5) Hydroxymethylbilane => Uroporphyrinogen III. Reaction R03165 (hemD), as in step 6 of reaction sequence 1.
(6) Uroporphyrinogen III => Precorrin 2. 2 S-Adenosyl-L-methionine + Uroporphyrinogen III <=> 2 S-Adenosyl-L-homocysteine + Precorrin 2 (R03194, EC 2.1.1.107). Catalysed by uroporphyrin-III C-methyltransferase / precorrin-2 dehydrogenase / sirohydrochlorin ferrochelatase: cysG (CDCO157_3960); uroporphyrin-III C-methyltransferase: CDCO157_4470.
(7) Precorrin 2 => Sirohydrochlorin. Precorrin 2 + NAD+ <=> Sirohydrochlorin + NADH + H+ (R03947, EC 1.3.1.76). Catalysed by uroporphyrin-III C-methyltransferase / precorrin-2 dehydrogenase / sirohydrochlorin ferrochelatase: cysG.
(8) Sirohydrochlorin => Siroheme. Siroheme + 2 H+ <=> Fe2+ + Sirohydrochlorin (R02864, EC 4.99.1.4). Catalysed by uroporphyrin-III C-methyltransferase / precorrin-2 dehydrogenase / sirohydrochlorin ferrochelatase: cysG.

Reaction sequence 9
(1) Chorismate <=> 4-Hydroxybenzoate. Reaction R01302 (ubiC), as in step 1 of reaction sequence 5.
(2) 4-Hydroxybenzoate + all-trans-Polyprenyl diphosphate => 4-Hydroxy-3-polyprenylbenzoate. Reaction R05000 (ubiA), as in step 2 of reaction sequence 5.
(3) 4-Hydroxy-3-polyprenylbenzoate => 2-Polyprenylphenol. Reaction R04985 (CDCO157_4509, CDCO157_2959, CDCO157_3353), as in step 3 of reaction sequence 5.
(4) 2-Polyprenylphenol => 2-Polyprenyl-6-hydroxyphenol. 2-Polyprenylphenol + Prephenate + Acceptor <=> 2-Polyprenyl-6-hydroxyphenol + Phenylpyruvate + CO2 + Reduced acceptor (R13439, EC 1.97.1.15). Catalysed by 2-(all-trans-polyprenyl)phenol 6-hydroxylase (prephenate) UbiU: CDCO157_3780; 2-(all-trans-polyprenyl)phenol 6-hydroxylase (prephenate) UbiV: CDCO157_3781.
(5) 2-Polyprenyl-6-hydroxyphenol => 2-Polyprenyl-6-methoxyphenol. Reaction R08769 (CDCO157_2879), as in step 5 of reaction sequence 5.
(6) 2-Polyprenyl-6-methoxyphenol => 2-Methoxy-6-all-trans-polyprenyl-1,4-benzoquinol. 2-Polyprenyl-6-methoxyphenol + Prephenate + Acceptor <=> 2-Methoxy-6-all-trans-polyprenyl-1,4-benzoquinol + Phenylpyruvate + CO2 + Reduced acceptor (R13440, EC 1.97.1.15). Catalysed by 2-(all-trans-polyprenyl)phenol 6-hydroxylase (prephenate) UbiU: CDCO157_3780; 2-(all-trans-polyprenyl)phenol 6-hydroxylase (prephenate) UbiV: CDCO157_3781.
(7) 2-Methoxy-6-all-trans-polyprenyl-1,4-benzoquinol => 5-Methoxy-2-methyl-3-(all-trans-polyprenyl)benzene-1,4-diol. Reaction R09737 (ubiE), as in step 7 of reaction sequence 5.
(8) 5-Methoxy-2-methyl-3-(all-trans-polyprenyl)benzene-1,4-diol => 3-Demethylubiquinol. 5-Methoxy-2-methyl-3-(all-trans-polyprenyl)benzene-1,4-diol + Prephenate + Acceptor <=> 3-Demethylubiquinol + Phenylpyruvate + CO2 + Reduced acceptor (R13441, EC 1.97.1.15). Catalysed by 2-(all-trans-polyprenyl)phenol 6-hydroxylase (prephenate) UbiU: CDCO157_3780; 2-(all-trans-polyprenyl)phenol 6-hydroxylase (prephenate) UbiV: CDCO157_3781.
(9) 3-Demethylubiquinol => Ubiquinol. Reaction R12657 (CDCO157_2879), as in step 9 of reaction sequence 5.

This pathway is Biosynthesis of cofactors - Escherichia coli O157:H7 Xuzhou21 (EHEC).
KEGG pathway elx01240
Class: Pathway map
